# Fluorobenzoate degradation - Kosakonia sp. SMBL-WEM22
KEGG pathway kob00364
Organism: Kosakonia sp. SMBL-WEM22 (Prokaryotes > Bacteria > Enterobacteria > Kosakonia)
Projected from a reference pathway through KEGG orthologs, so not all of it need apply to this organism.
Class: Metabolism > Xenobiotics biodegradation and metabolism

Reactions
5-Fluoromuconolactone => 2-Maleylacetate. 5-Fluoromuconolactone + H2O <=> 2-Maleylacetate + Hydrofluoric acid (R08120, EC 3.1.1.45). Catalysed by carboxymethylenebutenolidase: HF650_23230.
4-Fluoromuconolactone => 2-Maleylacetate. 4-Fluoromuconolactone + H2O <=> 2-Maleylacetate + Hydrofluoric acid (R08121, EC 3.1.1.45). Catalysed by carboxymethylenebutenolidase: HF650_23230.
